Pathway: Biosynthesis of various plant secondary metabolites - Listeria monocytogenes La111 (serotype 1/2a)
KEGG pathway lmoe00999
Organism: Listeria monocytogenes La111 (serotype 1/2a) (Prokaryotes > Bacteria > Bacilli > Listeria)
The steps and any description are KEGG's general ones. This genome's genes are matched to them by orthology.
Class: Metabolism > Biosynthesis of other secondary metabolites

Reactions
L-Methionine => S-Adenosyl-L-methionine. Orthophosphate + Diphosphate + S-Adenosyl-L-methionine <=> ATP + L-Methionine + H2O (R00177, EC 2.5.1.6). Catalysed by S-adenosylmethionine synthetase: BN418_1968.
cis-beta-D-Glucosyl-2-hydroxycinnamate => cis-2-Hydroxycinnamate. cis-beta-D-Glucosyl-2-hydroxycinnamate + H2O <=> cis-2-Hydroxycinnamate + D-Glucose (R04998, EC 3.2.1.21). Catalysed by beta-glucosidase: BN418_2066, BN418_3297; beta-glucosidase: BN418_0342, BN418_0421.
3-Dehydroshikimate => 3,5-Dehydroshikimate. 3-Dehydroshikimate + NADP+ <=> 3,5-Dehydroshikimate + NADPH + H+ (R12885, EC 1.1.1.25). Catalysed by shikimate dehydrogenase: BN418_1751.
